KBase model GCF_000179035.2: Thiamine metabolism
Organism: Mycoplasma suis str. Illinois
4 reactions.
The model file names no subsystems; reactions are grouped by the subsystem or pathway that their identifiers have in BiGG, VMH, KEGG or MetaCyc, so a group may be only a fragment of its pathway.

1. 1-Deoxy-D-xylulose-5-phosphate pyruvate-lyase (carboxylating) (rxn03909_c0), EC 2.2.1.7
   Pyruvate + H+ + Glyceraldehyde3-phosphate → CO2 + 1-deoxy-D-xylulose5-phosphate  (cytosol)
   KEGG R05636

2. ATP:4-methyl-5-(2-hydroxyethyl)-thiazole 2-phosphotransferase (rxn03075_c0), EC 2.7.1.50
   ADP + H+ + 4-Methyl-5--2-phosphoethyl-thiazole → ATP + 4-Methyl-5--2-hydroxyethyl-thiazole  (cytosol)
   KEGG R04448

3. Thiamin hydrolase (rxn01537_c0), EC 3.5.99.2
   H+ + Toxopyrimidine + 4-Methyl-5--2-hydroxyethyl-thiazole → H2O + Thiamin  (cytosol)
   KEGG R02133

4. thiamin diphosphatase, extracellular (rxn09632_c0)
   2 Phosphate + 2 H+ + Thiamin → 2 H2O + TPP  (cytosol)